Pathway: Pyruvate metabolism - Candidatus Carsonella ruddii CE
KEGG pathway cru00620
Organism: Candidatus Carsonella ruddii CE (Prokaryotes > Bacteria > other Gammaproteobacteria > Carsonella)
Derived from the reference map by orthology, which does not show that the pathway is active here.
Class: Metabolism > Carbohydrate metabolism

## Reactions
- Acetyl-CoA => alpha-Isopropylmalate. alpha-Isopropylmalate + CoA <=> Acetyl-CoA + 3-Methyl-2-oxobutanoic acid + H2O (R01213, EC 2.3.3.13). Catalysed by 2-isopropylmalate synthase: leuA (A33U_0104).
- (S)-Malate <=> Oxaloacetate. (S)-Malate + FAD <=> Oxaloacetate + FADH2 (R01257, EC 1.1.5.4). Catalysed by malate dehydrogenase (quinone): mqo (A33U_0139).
